A KEGG organism pathway
Organism: Aureimonas sp. SA4125 (Prokaryotes > Bacteria > Alphaproteobacteria > Aureimonas) (part 1 of 2)
Genes are placed on KEGG's reference pathway by orthology. The organism may not use every step.

Reaction sequence 1
(1) CO2 + D-Ribulose 1,5-bisphosphate <=> 3-Phospho-D-glycerate. D-Ribulose 1,5-bisphosphate + CO2 + H2O <=> 2 3-Phospho-D-glycerate (R00024, EC 4.1.1.39). Catalysed by ribulose-bisphosphate carboxylase large chain: cbbL (Sa4125_04110); ribulose-bisphosphate carboxylase small chain: cbbS (Sa4125_04120).
(2) 3-Phospho-D-glycerate <=> 3-Phospho-D-glyceroyl phosphate. ATP + 3-Phospho-D-glycerate <=> ADP + 3-Phospho-D-glyceroyl phosphate (R01512, EC 2.7.2.3). Catalysed by phosphoglycerate kinase: pgk (Sa4125_04090).
(3) 3-Phospho-D-glyceroyl phosphate <=> D-Glyceraldehyde 3-phosphate. D-Glyceraldehyde 3-phosphate + Orthophosphate + NAD+ <=> 3-Phospho-D-glyceroyl phosphate + NADH + H+ (R01061, EC 1.2.1.12). Catalysed by glyceraldehyde 3-phosphate dehydrogenase (phosphorylating): gapA (Sa4125_07480).
(4) D-Glyceraldehyde 3-phosphate <=> Glycerone phosphate (R01015, EC 5.3.1.1). Catalysed by triosephosphate isomerase (TIM): tpiA (Sa4125_22260).
(5) D-Glyceraldehyde 3-phosphate + Glycerone phosphate <=> D-Fructose 1,6-bisphosphate. D-Fructose 1,6-bisphosphate <=> Glycerone phosphate + D-Glyceraldehyde 3-phosphate (R01068, EC 4.1.2.13). Catalysed by fructose-bisphosphate aldolase, class II: Sa4125_04100; fructose-bisphosphate aldolase, class I: Sa4125_35690.
(6) D-Fructose 1,6-bisphosphate <=> D-Fructose 6-phosphate. D-Fructose 1,6-bisphosphate + H2O <=> D-Fructose 6-phosphate + Orthophosphate (R00762, EC 3.1.3.11). Catalysed by fructose-1,6-bisphosphatase I: fbp (Sa4125_04060); fructose-1,6-bisphosphatase II / sedoheptulose-1,7-bisphosphatase: Sa4125_25770.
(7) D-Fructose 6-phosphate + D-Glyceraldehyde 3-phosphate <=> D-Erythrose 4-phosphate + D-Xylulose 5-phosphate (R01067, EC 2.2.1.1). Catalysed by transketolase: Sa4125_04080, Sa4125_14700, Sa4125_14710.
(8) D-Erythrose 4-phosphate + Glycerone phosphate <=> Sedoheptulose 1,7-bisphosphate. Sedoheptulose 1,7-bisphosphate <=> Glycerone phosphate + D-Erythrose 4-phosphate (R01829, EC 4.1.2.13). Catalysed by fructose-bisphosphate aldolase, class II: Sa4125_04100; fructose-bisphosphate aldolase, class I: Sa4125_35690.
(9) From the product of step 7: D-Erythrose 4-phosphate + D-Fructose 6-phosphate <=> Sedoheptulose 7-phosphate + D-Glyceraldehyde 3-phosphate. Sedoheptulose 7-phosphate + D-Glyceraldehyde 3-phosphate <=> D-Erythrose 4-phosphate + D-Fructose 6-phosphate (R08575, EC 2.2.1.2). Catalysed by transaldolase: tal (Sa4125_41640).
(10) From the product of step 8: Sedoheptulose 1,7-bisphosphate <=> Sedoheptulose 7-phosphate. Sedoheptulose 1,7-bisphosphate + H2O <=> Sedoheptulose 7-phosphate + Orthophosphate (R01845, EC 3.1.3.11, 3.1.3.37). Catalysed by fructose-1,6-bisphosphatase II / sedoheptulose-1,7-bisphosphatase: Sa4125_25770.
(11) Sedoheptulose 7-phosphate + D-Glyceraldehyde 3-phosphate <=> D-Ribose 5-phosphate + D-Xylulose 5-phosphate (R01641, EC 2.2.1.1). Catalysed by transketolase: Sa4125_04080, Sa4125_14700, Sa4125_14710.
(12) D-Ribose 5-phosphate <=> D-Ribulose 5-phosphate (R01056, EC 5.3.1.6). Catalysed by ribose 5-phosphate isomerase A: rpiA (Sa4125_26630).
(13) From the product of step 11: D-Xylulose 5-phosphate <=> D-Ribulose 5-phosphate. D-Ribulose 5-phosphate <=> D-Xylulose 5-phosphate (R01529, EC 5.1.3.1). Catalysed by ribulose-phosphate 3-epimerase: Sa4125_04140.
(14) D-Ribulose 5-phosphate <=> D-Ribulose 1,5-bisphosphate. ATP + D-Ribulose 5-phosphate <=> ADP + D-Ribulose 1,5-bisphosphate (R01523, EC 2.7.1.19). Catalysed by phosphoribulokinase: Sa4125_04070.

Reaction sequence 2
(1) beta-D-Glucose 6-phosphate <=> D-Glucono-1,5-lactone 6-phosphate. beta-D-Glucose 6-phosphate + NADP+ <=> D-Glucono-1,5-lactone 6-phosphate + NADPH + H+ (R02736, EC 1.1.1.363, 1.1.1.49). Catalysed by glucose-6-phosphate 1-dehydrogenase: zwf (Sa4125_10740). Alternatively: beta-D-Glucose 6-phosphate + NAD+ <=> D-Glucono-1,5-lactone 6-phosphate + NADH + H+ (R10907, EC 1.1.1.363). Catalysed by glucose-6-phosphate 1-dehydrogenase: zwf.
(2) D-Glucono-1,5-lactone 6-phosphate <=> 6-Phospho-D-gluconate. D-Glucono-1,5-lactone 6-phosphate + H2O <=> 6-Phospho-D-gluconate (R02035, EC 3.1.1.31). Catalysed by 6-phosphogluconolactonase: pgl (Sa4125_10730).
(3) 6-Phospho-D-gluconate <=> D-Ribulose 5-phosphate. 6-Phospho-D-gluconate + NADP+ <=> D-Ribulose 5-phosphate + CO2 + NADPH + H+ (R01528, EC 1.1.1.44). Catalysed by 6-phosphogluconate dehydrogenase: gntZ (Sa4125_02570). Alternatively: 6-Phospho-D-gluconate + NAD+ <=> D-Ribulose 5-phosphate + CO2 + NADH + H+ (R10221, EC 1.1.1.343). Catalysed by 6-phosphogluconate dehydrogenase: gntZ.
(4) D-Ribulose 5-phosphate <=> D-Xylulose 5-phosphate. Reaction R01529 (Sa4125_04140), as in step 13 of reaction sequence 1.
(5) From the product of step 3: D-Ribulose 5-phosphate <=> D-Ribose 5-phosphate. Reaction R01056 (rpiA), as in step 12 of reaction sequence 1.
(6) D-Ribose 5-phosphate + D-Xylulose 5-phosphate <=> Sedoheptulose 7-phosphate + D-Glyceraldehyde 3-phosphate. Reaction R01641 (Sa4125_04080, Sa4125_14700, Sa4125_14710), as in step 11 of reaction sequence 1.
(7) Sedoheptulose 7-phosphate + D-Glyceraldehyde 3-phosphate <=> D-Erythrose 4-phosphate + D-Fructose 6-phosphate. Reaction R08575 (tal), as in step 9 of reaction sequence 1.
(8) D-Erythrose 4-phosphate + D-Xylulose 5-phosphate <=> D-Fructose 6-phosphate + D-Glyceraldehyde 3-phosphate. Reaction R01067 (Sa4125_04080, Sa4125_14700, Sa4125_14710), as in step 7 of reaction sequence 1.
(9) D-Fructose 6-phosphate <=> alpha-D-Glucose 6-phosphate. alpha-D-Glucose 6-phosphate <=> D-Fructose 6-phosphate (R13199, EC 5.3.1.9). Catalysed by glucose-6-phosphate isomerase: pgi (Sa4125_03800).
(10) alpha-D-Glucose 6-phosphate <=> beta-D-Glucose 6-phosphate (R02739, EC 5.3.1.9). Catalysed by glucose-6-phosphate isomerase: pgi.

Reaction sequence 3
(1) beta-D-Glucose 6-phosphate <=> D-Glucono-1,5-lactone 6-phosphate. Reaction R02736 (zwf), as in step 1 of reaction sequence 2.
(2) D-Glucono-1,5-lactone 6-phosphate <=> 6-Phospho-D-gluconate. Reaction R02035 (pgl), as in step 2 of reaction sequence 2.
(3) 6-Phospho-D-gluconate <=> 2-Dehydro-3-deoxy-6-phospho-D-gluconate. 6-Phospho-D-gluconate <=> 2-Dehydro-3-deoxy-6-phospho-D-gluconate + H2O (R02036, EC 4.2.1.12). Catalysed by phosphogluconate dehydratase: Sa4125_10720.
(4) 2-Dehydro-3-deoxy-6-phospho-D-gluconate <=> D-Glyceraldehyde 3-phosphate + Pyruvate (R05605, EC 4.1.2.14). Catalysed by 2-dehydro-3-deoxyphosphogluconate aldolase / (4S)-4-hydroxy-2-oxoglutarate aldolase: Sa4125_36090.

Reaction sequence 4
(1) Nitrate <=> Nitrite. Nitrite + Acceptor + H2O <=> Nitrate + Reduced acceptor (R00798, EC 1.7.99.-). Catalysed by assimilatory nitrate reductase catalytic subunit: Sa4125_21320.
(2) Nitrite <=> Ammonia. Ammonia + 3 NAD+ + 2 H2O <=> Nitrite + 3 NADH + 3 H+ (R00787, EC 1.7.1.4). Catalysed by nitrite reductase [NAD(P)H] small subunit: Sa4125_21310; nitrite reductase [NAD(P)H] large subunit: nirB (Sa4125_21300). Alternatively: Ammonia + 3 NADP+ + 2 H2O <=> Nitrite + 3 NADPH + 3 H+ (R00789, EC 1.7.1.4). Catalysed by nitrite reductase [NAD(P)H] small subunit: Sa4125_21310; nitrite reductase [NAD(P)H] large subunit: nirB.

Reaction sequence 5
(1) (S)-Malate <=> Pyruvate + CO2. (S)-Malate + NADP+ <=> Pyruvate + CO2 + NADPH + H+ (R00216, EC 1.1.1.40). Catalysed by malate dehydrogenase (oxaloacetate-decarboxylating)(NADP+): dme (Sa4125_26480).
(2) Pyruvate <=> Phosphoenolpyruvate. ATP + Pyruvate + Orthophosphate <=> AMP + Phosphoenolpyruvate + Diphosphate (R00206, EC 2.7.9.1). Catalysed by pyruvate, orthophosphate dikinase: ppdK (Sa4125_06600).

Reaction sequence 6 (genes listed for only part of it)
(1) Acetyl-CoA <=> Pyruvate. Reaction R01196 or R10866. No gene is listed for this step.
(2) Pyruvate <=> Phosphoenolpyruvate. Reaction R00206 (ppdK), as in step 2 of reaction sequence 5.
(3) Phosphoenolpyruvate <=> Oxaloacetate. Reaction R00345. No gene is listed for this step.
Alternative to steps 2-3: Pyruvate <=> Oxaloacetate. ATP + Pyruvate + HCO3- <=> ADP + Orthophosphate + Oxaloacetate (R00344, EC 6.4.1.1). Catalysed by pyruvate carboxylase: Sa4125_37900.
(4) Oxaloacetate <=> (S)-Malate. (S)-Malate + NAD+ <=> Oxaloacetate + NADH + H+ (R00342, EC 1.1.1.37). Catalysed by malate dehydrogenase: mdh (Sa4125_43520).
(5) (S)-Malate <=> Fumarate. (S)-Malate <=> Fumarate + H2O (R01082, EC 4.2.1.2). Catalysed by fumarate hydratase, class II: fumC (Sa4125_03450).
(6) Fumarate <=> Succinate. Quinone + Succinate <=> Hydroquinone + Fumarate (R02164, EC 1.3.5.1). Catalysed by succinate dehydrogenase flavoprotein subunit: sdhA (Sa4125_41760); succinate dehydrogenase iron-sulfur subunit: sdhB (Sa4125_41680); succinate dehydrogenase cytochrome b subunit: Sa4125_41780; succinate dehydrogenase membrane anchor subunit: Sa4125_41770.
(7) Succinate <=> Succinyl-CoA. ATP + Succinate + CoA <=> ADP + Orthophosphate + Succinyl-CoA (R00405, EC 6.2.1.5). Catalysed by succinyl-CoA synthetase alpha subunit: Sa4125_43480; succinyl-CoA synthetase beta subunit: sucC (Sa4125_43510).
(8) Succinyl-CoA <=> 2-Oxoglutarate. Reaction R01197. No gene is listed for this step.
(9) 2-Oxoglutarate <=> Isocitrate. Isocitrate + NADP+ <=> 2-Oxoglutarate + CO2 + NADPH + H+ (R00267, EC 1.1.1.42). Catalysed by isocitrate dehydrogenase: Sa4125_26210.
(10) Isocitrate <=> cis-Aconitate. Isocitrate <=> cis-Aconitate + H2O (R01900, EC 4.2.1.3). Catalysed by aconitate hydratase: Sa4125_42100.
(11) cis-Aconitate <=> Citrate. Citrate <=> cis-Aconitate + H2O (R01325, EC 4.2.1.3). Catalysed by aconitate hydratase: Sa4125_42100.
(12) Citrate <=> (3S)-Citryl-CoA. Reaction R01322. No gene is listed for this step.
(13) (3S)-Citryl-CoA <=> Oxaloacetate + Acetyl-CoA. Reaction R00354. No gene is listed for this step.

Reaction sequence 7 (genes listed for only part of it)
(1) L-Lysine <=> 5-Aminopentanamide. L-Lysine + Oxygen <=> 5-Aminopentanamide + CO2 + H2O (R00449, EC 1.13.12.2). Catalysed by lysine 2-monooxygenase: Sa4125_42610.
(2) 5-Aminopentanamide <=> 5-Aminopentanoate. Reaction R02273. No gene is listed for this step.
(3) 5-Aminopentanoate <=> 5-Oxopentanoate. 5-Aminopentanoate + 2-Oxoglutarate <=> 5-Oxopentanoate + L-Glutamate (R02274, EC 2.6.1.48). Catalysed by 4-aminobutyrate aminotransferase / (S)-3-amino-2-methylpropionate transaminase / 5-aminovalerate transaminase: gabT (Sa4125_47020).
(4) 5-Oxopentanoate <=> Glutarate. 5-Oxopentanoate + NAD+ + H2O <=> Glutarate + NADH + H+ (R02401, EC 1.2.1.20). Catalysed by succinate-semialdehyde dehydrogenase / glutarate-semialdehyde dehydrogenase: Sa4125_03830, Sa4125_47030.
(5) Glutarate + 2-Oxoglutarate <=> (S)-2-Hydroxyglutarate + Succinate. Reaction R12216. No gene is listed for this step.
(6) (S)-2-Hydroxyglutarate <=> 2-Oxoglutarate. Reaction R12217. No gene is listed for this step.
(7) From the product of step 4: Glutarate <=> Glutaryl-CoA. Glutarate + Succinyl-CoA <=> Glutaryl-CoA + Succinate (R13035, EC 2.8.3.-). Catalysed by glutaryl-CoA transferase: Sa4125_28880, Sa4125_46960.
(8) Glutaryl-CoA <=> Crotonoyl-CoA. Glutaryl-CoA + Electron-transferring flavoprotein <=> Crotonoyl-CoA + Reduced electron-transferring flavoprotein + CO2 (R02488, EC 1.3.8.6). Catalysed by glutaryl-CoA dehydrogenase: gcdH (Sa4125_19400), gcdH (Sa4125_46970).
(9) Crotonoyl-CoA <=> (S)-3-Hydroxybutanoyl-CoA. (S)-3-Hydroxybutanoyl-CoA <=> Crotonoyl-CoA + H2O (R03026, EC 4.2.1.17). Catalysed by enoyl-CoA hydratase: Sa4125_46890; 3-hydroxyacyl-CoA dehydrogenase / enoyl-CoA hydratase / 3-hydroxybutyryl-CoA epimerase: fadB (Sa4125_07290).
(10) (S)-3-Hydroxybutanoyl-CoA <=> Acetoacetyl-CoA. (S)-3-Hydroxybutanoyl-CoA + NAD+ <=> Acetoacetyl-CoA + NADH + H+ (R01975, EC 1.1.1.35). Catalysed by 3-hydroxyacyl-CoA dehydrogenase / enoyl-CoA hydratase / 3-hydroxybutyryl-CoA epimerase: fadB.
(11) Acetoacetyl-CoA <=> Acetyl-CoA. 2 Acetyl-CoA <=> CoA + Acetoacetyl-CoA (R00238, EC 2.3.1.9). Catalysed by acetyl-CoA C-acetyltransferase: Sa4125_07320, Sa4125_37760, Sa4125_40380.

Reaction sequence 8 (genes listed for only part of it)
(1) Glycine <=> L-Serine. 5,10-Methylenetetrahydrofolate + Glycine + H2O <=> Tetrahydrofolate + L-Serine (R00945, EC 2.1.2.1). Catalysed by glycine hydroxymethyltransferase: glyA (Sa4125_16000).
(2) L-Serine <=> Hydroxypyruvate. L-Serine + Glyoxylate <=> Hydroxypyruvate + Glycine (R00588, EC 2.6.1.45). Catalysed by alanine-glyoxylate transaminase / serine-glyoxylate transaminase / serine-pyruvate transaminase: Sa4125_39810.
(3) Hydroxypyruvate <=> D-Glycerate. D-Glycerate + NAD+ <=> Hydroxypyruvate + NADH + H+ (R01388, EC 1.1.1.26, 1.1.1.81). Catalysed by glyoxylate reductase: Sa4125_46420; glyoxylate/hydroxypyruvate reductase: Sa4125_02020.
(4) D-Glycerate <=> 2-Phospho-D-glycerate. D-Glycerate + ATP <=> 2-Phospho-D-glycerate + ADP (R08572, EC 2.7.1.165). Catalysed by glycerate 2-kinase: Sa4125_03960.
(5) 2-Phospho-D-glycerate <=> Phosphoenolpyruvate. 2-Phospho-D-glycerate <=> Phosphoenolpyruvate + H2O (R00658, EC 4.2.1.11). Catalysed by enolase 1/2/3: eno (Sa4125_22220).
(6) Phosphoenolpyruvate <=> Oxaloacetate. Reaction R00345. No gene is listed for this step.
(7) Oxaloacetate <=> (S)-Malate. Reaction R00342 (mdh), as in step 4 of reaction sequence 6.
(8) (S)-Malate <=> L-Malyl-CoA. Reaction R01256. No gene is listed for this step.
(9) L-Malyl-CoA <=> Glyoxylate. Reaction R00473. No gene is listed for this step.
(10) Glyoxylate <=> Glycine. Reaction R00588 (Sa4125_39810), as in step 2 of reaction sequence 8.

Reaction sequence 9
(1) Nitrate <=> Nitrite. Reaction R00798 (Sa4125_21320), as in step 1 of reaction sequence 4.
(2) Nitrite <=> Nitric oxide. Nitric oxide + H2O + Ferricytochrome c <=> Nitrite + Ferrocytochrome c + H+ (R00783, EC 1.7.2.1). Catalysed by nitrite reductase (NO-forming): Sa4125_29510. Alternatively: Nitric oxide + H2O + Oxidized azurin <=> Nitrite + Reduced azurin + H+ (R00785, EC 1.7.2.1). Catalysed by nitrite reductase (NO-forming): Sa4125_29510.
(3) Nitric oxide <=> Nitrous oxide. 2 Nitric oxide + 2 Ferrocytochrome c + 2 H+ <=> Nitrous oxide + 2 Ferricytochrome c + H2O (R00294, EC 1.7.2.5). Catalysed by nitric oxide reductase subunit C: norC (Sa4125_29310); nitric oxide reductase subunit B: norB (Sa4125_29300).
(4) Nitrous oxide <=> Nitrogen. Nitrogen + 2 Ferricytochrome c + H2O <=> Nitrous oxide + 2 Ferrocytochrome c + 2 H+ (R02804, EC 1.7.2.4). Catalysed by nitrous-oxide reductase: nosZ (Sa4125_29400).

Reaction sequence 10
(1) Sulfate <=> Adenylyl sulfate. ATP + Sulfate <=> Diphosphate + Adenylyl sulfate (R00529, EC 2.7.7.4). Catalysed by bifunctional enzyme CysN/CysC: Sa4125_04980, Sa4125_14520; sulfate adenylyltransferase subunit 1: Sa4125_42830; sulfate adenylyltransferase subunit 2: cysD_1 (Sa4125_04970), cysD_2 (Sa4125_14530), cysD_3 (Sa4125_42820).
(2) Adenylyl sulfate <=> 3'-Phosphoadenylyl sulfate. ATP + Adenylyl sulfate <=> ADP + 3'-Phosphoadenylyl sulfate (R00509, EC 2.7.1.25). Catalysed by bifunctional enzyme CysN/CysC: Sa4125_04980, Sa4125_14520.
(3) 3'-Phosphoadenylyl sulfate <=> Sulfite. Thioredoxin + 3'-Phosphoadenylyl sulfate <=> Thioredoxin disulfide + Sulfite + Adenosine 3',5'-bisphosphate (R02021, EC 1.8.4.8). Catalysed by phosphoadenosine phosphosulfate reductase: Sa4125_42810.
(4) Sulfite <=> Hydrogen sulfide. Hydrogen sulfide + 3 NADP+ + 3 H2O <=> Sulfite + 3 NADPH + 3 H+ (R00858, EC 1.8.1.2). Catalysed by sulfite reductase (NADPH) hemoprotein beta-component: cysI (Sa4125_42790).

Reaction sequence 11 (genes listed for only part of it)
(1) D-Galacturonate <=> D-Tagaturonate (R01983, EC 5.3.1.12). Catalysed by glucuronate isomerase: uxaC (Sa4125_04390).
(2) D-Tagaturonate <=> D-Altronate. Reaction R02555. No gene is listed for this step.
(3) D-Altronate <=> 2-Dehydro-3-deoxy-D-gluconate. Reaction R01540. No gene is listed for this step.
(4) 2-Dehydro-3-deoxy-D-gluconate <=> 2-Dehydro-3-deoxy-6-phospho-D-gluconate. ATP + 2-Dehydro-3-deoxy-D-gluconate <=> ADP + 2-Dehydro-3-deoxy-6-phospho-D-gluconate (R01541, EC 2.7.1.45). Catalysed by 2-dehydro-3-deoxygluconokinase: kdgK (Sa4125_04370).
(5) 2-Dehydro-3-deoxy-6-phospho-D-gluconate <=> Pyruvate + D-Glyceraldehyde 3-phosphate. Reaction R05605 (Sa4125_36090), as in step 4 of reaction sequence 3.

Reaction sequence 12 (genes listed for only part of it)
(1) S,S-Dimethyl-beta-propiothetin <=> 3-(Methylthio)propanoate. Reaction R10333. No gene is listed for this step.
(2) 3-(Methylthio)propanoate <=> 3-(Methylthio)propanoyl-CoA. ATP + 3-(Methylthio)propanoate + CoA <=> AMP + Diphosphate + 3-(Methylthio)propanoyl-CoA (R10820, EC 6.2.1.44). Catalysed by 3-(methylthio)propionyl---CoA ligase: Sa4125_06620, Sa4125_36170.
(3) 3-(Methylthio)propanoyl-CoA <=> 3-(Methylthio)acryloyl-CoA. 3-(Methylthio)propanoyl-CoA + Acceptor <=> 3-(Methylthio)acryloyl-CoA + Reduced acceptor (R11130, EC 1.3.99.41). Catalysed by 3-(methylsulfanyl)propanoyl-CoA dehydrogenase: Sa4125_06150, Sa4125_07340.
(4) 3-(Methylthio)acryloyl-CoA <=> Methanethiol + Acetaldehyde. Reaction R10936. No gene is listed for this step.

Further reactions
Acetyl-CoA <=> Malonyl-CoA. ATP + Acetyl-CoA + HCO3- <=> ADP + Orthophosphate + Malonyl-CoA (R00742, EC 6.4.1.2). Catalysed by acetyl-CoA carboxylase, biotin carboxylase subunit: Sa4125_20410, Sa4125_46740; acetyl-CoA carboxylase carboxyl transferase subunit alpha: accA (Sa4125_36550); acetyl-CoA carboxylase carboxyl transferase subunit beta: accD (Sa4125_44700); acetyl-CoA carboxylase biotin carboxyl carrier protein: accC2 (Sa4125_20420), Sa4125_46730; acetyl-CoA/propionyl-CoA/long-chain acyl-CoA carboxylase, biotin carboxylase, biotin carboxyl carrier protein: Sa4125_47170.
3-Hydroxypropionyl-CoA <=> Propenoyl-CoA. 3-Hydroxypropionyl-CoA <=> Propenoyl-CoA + H2O (R03045, EC 4.2.1.17). Catalysed by enoyl-CoA hydratase: Sa4125_46890; 3-hydroxyacyl-CoA dehydrogenase / enoyl-CoA hydratase / 3-hydroxybutyryl-CoA epimerase: fadB.
Propenoyl-CoA <=> Propanoyl-CoA. Propanoyl-CoA + NADP+ <=> Propenoyl-CoA + NADPH + H+ (R00919, EC 1.3.1.-). Catalysed by acrylyl-CoA reductase (NADPH): Sa4125_45980.
Propanoyl-CoA <=> (S)-Methylmalonyl-CoA. ATP + Propanoyl-CoA + HCO3- <=> ADP + Orthophosphate + (S)-Methylmalonyl-CoA (R01859, EC 6.4.1.3). Catalysed by propionyl-CoA carboxylase alpha subunit: Sa4125_23030; propionyl-CoA carboxylase beta subunit: Sa4125_23090; acetyl-CoA/propionyl-CoA/long-chain acyl-CoA carboxylase, biotin carboxylase, biotin carboxyl carrier protein: Sa4125_47170.
(S)-Methylmalonyl-CoA <=> (R)-Methylmalonyl-CoA. (R)-Methylmalonyl-CoA <=> (S)-Methylmalonyl-CoA (R02765, EC 5.1.99.1). Catalysed by methylmalonyl-CoA/ethylmalonyl-CoA epimerase: Sa4125_20040.
(R)-Methylmalonyl-CoA <=> Succinyl-CoA (R00833, EC 5.4.99.2). Catalysed by methylmalonyl-CoA mutase: Sa4125_35450, mutA (Sa4125_35460).
Acetoacetyl-CoA <=> (R)-3-Hydroxybutanoyl-CoA. (R)-3-Hydroxybutanoyl-CoA + NADP+ <=> Acetoacetyl-CoA + NADPH + H+ (R01977, EC 1.1.1.36). Catalysed by acetoacetyl-CoA reductase: Sa4125_37750.
(2S)-Ethylmalonyl-CoA <=> (2R)-Ethylmalonyl-CoA (R09979, EC 5.1.99.1). Catalysed by methylmalonyl-CoA/ethylmalonyl-CoA epimerase: Sa4125_20040.
Oxaloacetate + Acetyl-CoA <=> Citrate. Citrate + CoA <=> Acetyl-CoA + H2O + Oxaloacetate (R00351, EC 2.3.3.1). Catalysed by citrate synthase: gltA (Sa4125_22350).
Isocitrate <=> Oxalosuccinate. Isocitrate + NADP+ <=> Oxalosuccinate + NADPH + H+ (R01899, EC 1.1.1.42). Catalysed by isocitrate dehydrogenase: Sa4125_26210.
Oxalosuccinate <=> 2-Oxoglutarate. Oxalosuccinate <=> 2-Oxoglutarate + CO2 (R00268, EC 1.1.1.42). Catalysed by isocitrate dehydrogenase: Sa4125_26210.
2-Oxoglutarate <=> L-Glutamate. L-Glutamate + NADP+ + H2O <=> 2-Oxoglutarate + Ammonia + NADPH + H+ (R00248, EC 1.4.1.13). Catalysed by glutamate synthase (NADPH) large chain: Sa4125_10340; glutamate synthase (NADPH) small chain: Sa4125_10360.
D-Lysine <=> 6-Amino-2-oxohexanoate (R13034). Catalysed by D-lysine oxidase: Sa4125_41300.
L-Pipecolate <=> (S)-2,3,4,5-Tetrahydropyridine-2-carboxylate. (S)-2,3,4,5-Tetrahydropyridine-2-carboxylate <=> L-Pipecolate (R08414). Catalysed by L-pipecolate oxidase: ordL (Sa4125_07010).
trans-Cinnamate <=> cis-3-(3-Carboxyethenyl)-3,5-cyclohexadiene-1,2-diol. trans-Cinnamate + Oxygen + NADH + H+ <=> cis-3-(3-Carboxyethenyl)-3,5-cyclohexadiene-1,2-diol + NAD+ (R06783, EC 1.14.12.19). Catalysed by 3-phenylpropionate/trans-cinnamate dioxygenase ferredoxin reductase component: Sa4125_35220.
5-Carboxy-2-pentenoyl-CoA <=> (3S)-3-Hydroxyadipyl-CoA. 5-Carboxy-2-pentenoyl-CoA + H2O <=> (3S)-3-Hydroxyadipyl-CoA (R06942, EC 4.2.1.17). Catalysed by enoyl-CoA hydratase: Sa4125_46890; 3-hydroxyacyl-CoA dehydrogenase / enoyl-CoA hydratase / 3-hydroxybutyryl-CoA epimerase: fadB.
(3S)-3-Hydroxyadipyl-CoA <=> 3-Oxoadipyl-CoA. (3S)-3-Hydroxyadipyl-CoA + NAD+ <=> 3-Oxoadipyl-CoA + NADH + H+ (R06941, EC 1.1.1.157, 1.1.1.35). Catalysed by 3-hydroxybutyryl-CoA dehydrogenase: Sa4125_36950; 3-hydroxyacyl-CoA dehydrogenase / enoyl-CoA hydratase / 3-hydroxybutyryl-CoA epimerase: fadB.
CO2 <=> Formylmethanofuran. Formylmethanofuran + 2 Oxidized ferredoxin + H2O <=> Methanofuran + 2 Reduced ferredoxin + CO2 + 2 H+ (R03015, EC 1.2.7.12). Catalysed by formylmethanofuran dehydrogenase subunit A: Sa4125_38470.
Formylmethanofuran <=> 5-Formyl-5,6,7,8-tetrahydromethanopterin. Formylmethanofuran + 5,6,7,8-Tetrahydromethanopterin <=> Methanofuran + 5-Formyl-5,6,7,8-tetrahydromethanopterin (R03390, EC 2.3.1.101). Catalysed by formylmethanofuran--tetrahydromethanopterin N-formyltransferase: ffsA (Sa4125_38460).
5-Formyl-5,6,7,8-tetrahydromethanopterin <=> 5,10-Methenyltetrahydromethanopterin. 5,10-Methenyltetrahydromethanopterin + H2O <=> 5-Formyl-5,6,7,8-tetrahydromethanopterin + H+ (R03464, EC 3.5.4.27). Catalysed by methenyltetrahydromethanopterin cyclohydrolase: mch (Sa4125_38530).
Acetate <=> Acetyl phosphate. ATP + Acetate <=> ADP + Acetyl phosphate (R00315, EC 2.7.2.1). Catalysed by acetate kinase: ackA (Sa4125_29050).
Acetate <=> Acetyl-CoA. ATP + Acetate + CoA <=> AMP + Diphosphate + Acetyl-CoA (R00235, EC 6.2.1.1). Catalysed by acetyl-CoA synthetase: acsA (Sa4125_43800).
Formate + Tetrahydrofolate <=> 10-Formyltetrahydrofolate. Tetrahydrofolate + Formate + ATP <=> ADP + Orthophosphate + 10-Formyltetrahydrofolate (R00943, EC 6.3.4.3). Catalysed by formate--tetrahydrofolate ligase: fhs (Sa4125_34020).
10-Formyltetrahydrofolate <=> 5,10-Methenyltetrahydrofolate. 5,10-Methenyltetrahydrofolate + H2O <=> 10-Formyltetrahydrofolate + H+ (R01655, EC 3.5.4.9). Catalysed by methylenetetrahydrofolate dehydrogenase (NADP+) / methenyltetrahydrofolate cyclohydrolase: folD (Sa4125_00100).
5,10-Methenyltetrahydrofolate <=> 5,10-Methylenetetrahydrofolate. 5,10-Methylenetetrahydrofolate + NADP+ <=> 5,10-Methenyltetrahydrofolate + NADPH (R01220, EC 1.5.1.5). Catalysed by methylenetetrahydrofolate dehydrogenase (NADP+) / methenyltetrahydrofolate cyclohydrolase: folD.
5,10-Methylenetetrahydrofolate <=> 5-Methyltetrahydrofolate. 5-Methyltetrahydrofolate + NAD+ <=> 5,10-Methylenetetrahydrofolate + NADH + H+ (R07168, EC 1.5.1.54). Catalysed by methylenetetrahydrofolate reductase (NADH): Sa4125_31550.
5-Aminopentanal <=> 5-Aminopentanoate. 5-Aminopentanal + NAD+ + H2O <=> 5-Aminopentanoate + NADH + H+ (R12215, EC 1.2.1.19). Catalysed by aminobutyraldehyde dehydrogenase: Sa4125_28920.
Nicotinate <=> 6-Hydroxynicotinate. Nicotinate + H2O + 2 Ferricytochrome <=> 6-Hydroxynicotinate + 2 Ferrocytochrome + 2 H+ (R09473, EC 1.17.2.1). Catalysed by nicotinate dehydrogenase subunit A: Sa4125_40740; nicotinate dehydrogenase subunit B: Sa4125_40750.
Maleic acid <=> Fumarate (R01087, EC 5.2.1.1). Catalysed by maleate isomerase: Sa4125_26760.
(2R)-3-Sulfolactate <=> 3-Sulfopyruvate. (2R)-3-Sulfolactate + NAD+ <=> 3-Sulfopyruvate + NADH + H+ (R07136, EC 1.1.1.37). Catalysed by malate dehydrogenase: mdh.
L-Aspartate <=> 4-Phospho-L-aspartate. ATP + L-Aspartate <=> ADP + 4-Phospho-L-aspartate (R00480, EC 2.7.2.4). Catalysed by aspartate kinase: Sa4125_36350.
4-Phospho-L-aspartate <=> L-Aspartate 4-semialdehyde. L-Aspartate 4-semialdehyde + Orthophosphate + NADP+ <=> 4-Phospho-L-aspartate + NADPH + H+ (R02291, EC 1.2.1.11). Catalysed by aspartate-semialdehyde dehydrogenase: asd (Sa4125_42880).
3-Oxopropanoate <=> Acetyl-CoA. 3-Oxopropanoate + CoA + NAD+ <=> Acetyl-CoA + CO2 + NADH + H+ (R00705, EC 1.2.1.18, 1.2.1.27). Catalysed by malonate-semialdehyde dehydrogenase (acetylating) / methylmalonate-semialdehyde dehydrogenase: Sa4125_01450.
3-Oxopropanoate <=> Acetyl-CoA. 3-Oxopropanoate + CoA + NADP+ <=> Acetyl-CoA + CO2 + NADPH + H+ (R00706, EC 1.2.1.18). Catalysed by malonate-semialdehyde dehydrogenase (acetylating) / methylmalonate-semialdehyde dehydrogenase: Sa4125_01450.
Oxaloacetate <=> Phosphoenolpyruvate. ATP + Oxaloacetate <=> ADP + Phosphoenolpyruvate + CO2 (R00341, EC 4.1.1.49). Catalysed by phosphoenolpyruvate carboxykinase (ATP): pckA (Sa4125_45790).
N(alpha)-Acetyl-L-2,4-diaminobutyrate <=> L-2,4-Diaminobutanoate. N(alpha)-Acetyl-L-2,4-diaminobutyrate + H2O <=> L-2,4-Diaminobutanoate + Acetate (R09801, EC 3.5.1.125). Catalysed by N2-acetyl-L-2,4-diaminobutanoate deacetylase: Sa4125_45400.
Methanol <=> Formaldehyde. Methanol + 2 Ferricytochrome cL <=> Formaldehyde + 2 Ferrocytochrome cL + 2 H+ (R01146, EC 1.1.2.10, 1.1.2.7). Catalysed by methanol dehydrogenase (cytochrome c) subunit 1: xoxF (Sa4125_26920); methanol dehydrogenase (cytochrome c) subunit 2: Sa4125_26950; lanthanide-dependent methanol dehydrogenase: Sa4125_38750.
Thiosulfate <=> Sulfate. Thiosulfate + 5 H2O + 8 Ferricytochrome c <=> 2 Sulfate + 8 Ferrocytochrome c + 10 H+ (R10151). Catalysed by sulfur-oxidizing protein SoxY: Sa4125_38770.
(Z)-But-2-ene-1,2,3-tricarboxylate <=> (2S,3R)-3-Hydroxybutane-1,2,3-tricarboxylate. (2S,3R)-3-Hydroxybutane-1,2,3-tricarboxylate <=> (Z)-But-2-ene-1,2,3-tricarboxylate + H2O (R04425, EC 4.2.1.99). Catalysed by aconitate hydratase A / 2-methylisocitrate dehydratase: Sa4125_42100.
Glycolate <=> Glyoxylate. Glycolate + NADP+ <=> Glyoxylate + NADPH + H+ (R00465, EC 1.1.1.79). Catalysed by glyoxylate/hydroxypyruvate reductase: Sa4125_02020.
Glycolate <=> Glyoxylate. Glycolate + Oxygen <=> Glyoxylate + Hydrogen peroxide (R00475, EC 1.1.3.15). Catalysed by glycolate dehydrogenase FAD-linked subunit: Sa4125_03320; glycolate dehydrogenase FAD-binding subunit: Sa4125_03300; glycolate dehydrogenase iron-sulfur subunit: Sa4125_03270.
Glycolate <=> Glyoxylate. Glycolate + Acceptor <=> Glyoxylate + Reduced acceptor (R00476, EC 1.1.99.14). Catalysed by glycolate dehydrogenase FAD-linked subunit: Sa4125_03320; glycolate dehydrogenase FAD-binding subunit: Sa4125_03300; glycolate dehydrogenase iron-sulfur subunit: Sa4125_03270.
Glycolate <=> Glyoxylate. Glycolate + NAD+ <=> Glyoxylate + NADH + H+ (R00717, EC 1.1.1.26). Catalysed by glyoxylate reductase: Sa4125_46420.
(S)-Malate <=> Glyoxylate. (S)-Malate + CoA <=> Acetyl-CoA + H2O + Glyoxylate (R00472, EC 2.3.3.9). Catalysed by malate synthase: glcB (Sa4125_45130).
Pyruvate <=> Phosphoenolpyruvate. ATP + Pyruvate <=> ADP + Phosphoenolpyruvate (R00200, EC 2.7.1.40). Catalysed by pyruvate kinase: Sa4125_10550.
Pyruvate <=> Acetyl-CoA. Pyruvate + CoA + NAD+ <=> Acetyl-CoA + CO2 + NADH + H+ (R00209, EC 1.2.1.104). Catalysed by pyruvate dehydrogenase E1 component subunit alpha: pdhA (Sa4125_22190); pyruvate dehydrogenase E1 component subunit beta: Sa4125_22180; dihydrolipoyl dehydrogenase: lpdA1 (Sa4125_22150), lpdA2 (Sa4125_43410); pyruvate dehydrogenase E2 component (dihydrolipoyllysine-residue acetyltransferase): pdhC (Sa4125_22170).
Pyruvate + Succinate semialdehyde <=> 2,4-Dihydroxyhept-2-enedioate. Succinate semialdehyde + Pyruvate <=> 2,4-Dihydroxyhept-2-enedioate (R01647, EC 4.1.2.52). Catalysed by 4-hydroxy-2-oxoheptanedioate aldolase: Sa4125_26010.
Succinate semialdehyde <=> Succinate. Succinate semialdehyde + NAD+ + H2O <=> Succinate + NADH + H+ (R00713, EC 1.2.1.16). Catalysed by succinate-semialdehyde dehydrogenase / glutarate-semialdehyde dehydrogenase: Sa4125_03830, Sa4125_47030.
Succinate semialdehyde <=> Succinate. Succinate semialdehyde + NADP+ + H2O <=> Succinate + NADPH + H+ (R00714, EC 1.2.1.16, 1.2.1.79). Catalysed by succinate-semialdehyde dehydrogenase / glutarate-semialdehyde dehydrogenase: Sa4125_03830, Sa4125_47030.
(S)-3-Hydroxybutanoyl-CoA <=> Acetoacetyl-CoA. (S)-3-Hydroxybutanoyl-CoA + NADP+ <=> Acetoacetyl-CoA + NADPH + H+ (R01976, EC 1.1.1.157). Catalysed by 3-hydroxybutyryl-CoA dehydrogenase: Sa4125_36950.
L-Glutamate <=> L-Glutamine. 2 L-Glutamate + NADP+ <=> L-Glutamine + 2-Oxoglutarate + NADPH + H+ (R00114, EC 1.4.1.13). Catalysed by glutamate synthase (NADPH) large chain: Sa4125_10340; glutamate synthase (NADPH) small chain: Sa4125_10360.
L-Glutamate <=> 2-Oxoglutarate. L-Glutamate + NAD+ + H2O <=> 2-Oxoglutarate + Ammonia + NADH + H+ (R00243, EC 1.4.1.2). Catalysed by glutamate dehydrogenase: Sa4125_43620.
2-Oxoglutarate <=> Succinyl-CoA. 2-Oxoglutarate + CoA + NAD+ <=> Succinyl-CoA + CO2 + NADH + H+ (R08549, EC 1.2.1.105). Catalysed by 2-oxoglutarate dehydrogenase E1 component: sucA (Sa4125_43470); dihydrolipoyl dehydrogenase: lpdA1, lpdA2; 2-oxoglutarate dehydrogenase E2 component (dihydrolipoamide succinyltransferase): Sa4125_43460.
4-Aminobutanoate <=> Succinate semialdehyde. 4-Aminobutanoate + 2-Oxoglutarate <=> Succinate semialdehyde + L-Glutamate (R01648, EC 2.6.1.19). Catalysed by 4-aminobutyrate aminotransferase / (S)-3-amino-2-methylpropionate transaminase / 5-aminovalerate transaminase: gabT.

Name of this pathway: Microbial metabolism in diverse environments - Aureimonas sp. SA4125
KEGG pathway auz01120
Class: Pathway map
